Energy Metabolism in an organism or community that the file does not name
Subsystem of 946 (emmaatlls/git_repository_emma), a genome-scale metabolic model of an organism or community that the file does not name. It holds 5 reactions and 6 genes.
The model file names no subsystems; reactions are grouped by the subsystem or pathway that their identifiers have in BiGG, VMH, KEGG or MetaCyc, so a group may be only a fragment of its pathway.

1. Cytochrome-c oxidase (2 protons translocated) periplasm, EC 1.9.3.1
   2 Ferrocytochrome C [cytosol] + 4 H+ [cytosol] + 0.5 O2 [cytosol] -> 2 Ferricytochrome c [cytosol] + H2O [cytosol] + 2 H+ [periplasm]
   Genes: DJGOON_01620
   MetaNetX MNXR138189

2. Cytochrome b Cytochrome c electron transfer
   Ferricytochrome c + Ferrocytochrome c C42H53FeN8O6S2 <-> Ferricytochrome b + Ferrocytochrome C  (cytosol)
   Genes: DJGOON_05382
   MetaNetX MNXR138199

3. Cytochrome b Menaquinone oxidoreductase
   2 Ferricytochrome b [cytosol] + Menaquinol 8 [cytosol] -> 2 Ferrocytochrome c C42H53FeN8O6S2 [cytosol] + 2 H+ [periplasm] + Menaquinone 8 [cytosol]
   Genes: DJGOON_04690
   MetaNetX MNXR97034

4. Formate Dehydrogenase (menaquinone-8) (periplasm) 2 protons, EC 1.2.2.1
   Formate [periplasm] + 3 H+ [cytosol] + Menaquinone 8 [cytosol] -> CO2 [periplasm] + 2 H+ [periplasm] + Menaquinol 8 [cytosol]
   Genes: DJGOON_05866
   MetaNetX MNXR99482

5. Hydrogenase (menaquinone8: 2 protons)
   Hydrogen [cytosol] + 2 H+ [cytosol] + Menaquinone 8 [cytosol] -> 2 H+ [extracellular space] + Menaquinol 8 [cytosol]
   Genes: DJGOON_01176 and DJGOON_01184
   Rhea 29051, 29052; MetaNetX MNXR100754